Glycolysis / Gluconeogenesis - Streptococcus agalactiae GD201008-001 (serotype Ia)
KEGG pathway sgc00010
Organism: Streptococcus agalactiae GD201008-001 (serotype Ia) (Prokaryotes > Bacteria > Bacilli > Streptococcus)
The steps and any description are KEGG's general ones. This genome's genes are matched to them by orthology.
Class: Metabolism > Carbohydrate metabolism

Glycolysis is the process of converting glucose into pyruvate and generating small amounts of ATP (energy) and NADH (reducing power). It is a central pathway that produces important precursor metabolites: six-carbon compounds of glucose-6P and fructose-6P and three-carbon compounds of glycerone-P, glyceraldehyde-3P, glycerate-3P, phosphoenolpyruvate, and pyruvate. Acetyl-CoA, another important precursor metabolite, is produced by oxidative decarboxylation of pyruvate. When the enzyme genes of this pathway are examined in completely sequenced genomes, the reaction steps of three-carbon compounds from glycerone-P to pyruvate form a conserved core module, which is found in almost all organisms and which sometimes contains operon structures in bacterial genomes. Gluconeogenesis is a synthesis pathway of glucose from noncarbohydrate precursors. It is essentially a reversal of glycolysis with minor variations of alternative paths.

## Glycolysis (Embden-Meyerhof pathway), glucose => pyruvate (module M00001, complete in this genome)
1) alpha-D-Glucose => alpha-D-Glucose 6-phosphate. ATP + alpha-D-Glucose <=> ADP + alpha-D-Glucose 6-phosphate (R01786, EC 2.7.1.2). Catalysed by glucokinase: glk (A964_0501).
2) alpha-D-Glucose 6-phosphate <=> D-Fructose 6-phosphate (R13199, EC 5.3.1.9). Catalysed by glucose-6-phosphate isomerase: A964_0408.
3) D-Fructose 6-phosphate => D-Fructose 1,6-bisphosphate. ATP + D-Fructose 6-phosphate <=> ADP + D-Fructose 1,6-bisphosphate (R00756, EC 2.7.1.11). Catalysed by 6-phosphofructokinase 1: pfk (A964_0919).
4) D-Fructose 1,6-bisphosphate <=> Glycerone phosphate + D-Glyceraldehyde 3-phosphate (R01068, EC 4.1.2.13). Catalysed by fructose-bisphosphate aldolase, class II: fbaA (A964_0130).
5) Glycerone phosphate <=> D-Glyceraldehyde 3-phosphate. D-Glyceraldehyde 3-phosphate <=> Glycerone phosphate (R01015, EC 5.3.1.1). Catalysed by triosephosphate isomerase (TIM): tpiA (A964_0765).
6) D-Glyceraldehyde 3-phosphate <=> 3-Phospho-D-glyceroyl phosphate. D-Glyceraldehyde 3-phosphate + Orthophosphate + NAD+ <=> 3-Phospho-D-glyceroyl phosphate + NADH + H+ (R01061, EC 1.2.1.12). Catalysed by glyceraldehyde 3-phosphate dehydrogenase (phosphorylating): gapA (A964_1688).
7) 3-Phospho-D-glyceroyl phosphate <=> 3-Phospho-D-glycerate. ATP + 3-Phospho-D-glycerate <=> ADP + 3-Phospho-D-glyceroyl phosphate (R01512, EC 2.7.2.3). Catalysed by phosphoglycerate kinase: pgk (A964_1686).
8) 3-Phospho-D-glycerate <=> 2-Phospho-D-glycerate. 2-Phospho-D-glycerate <=> 3-Phospho-D-glycerate (R01518, EC 5.4.2.11). Catalysed by 2,3-bisphosphoglycerate-dependent phosphoglycerate mutase: gpmA (A964_0766).
9) 2-Phospho-D-glycerate <=> Phosphoenolpyruvate. 2-Phospho-D-glycerate <=> Phosphoenolpyruvate + H2O (R00658, EC 4.2.1.11). Catalysed by enolase 1/2/3: eno (A964_0597).
10) Phosphoenolpyruvate => Pyruvate. ATP + Pyruvate <=> ADP + Phosphoenolpyruvate (R00200, EC 2.7.1.40). Catalysed by pyruvate kinase: A964_0920.

## Pyruvate oxidation, pyruvate => acetyl-CoA (module M00307, complete in this genome)
1) Pyruvate + Thiamin diphosphate => 2-(alpha-Hydroxyethyl)thiamine diphosphate. Pyruvate + Thiamin diphosphate <=> 2-(alpha-Hydroxyethyl)thiamine diphosphate + CO2 (R00014, EC 1.2.4.1). Catalysed by pyruvate dehydrogenase E1 component subunit alpha: pdhA (A964_0881); pyruvate dehydrogenase E1 component subunit beta: pdhB (A964_0882).
2) 2-(alpha-Hydroxyethyl)thiamine diphosphate + Enzyme N6-(lipoyl)lysine <=> [Dihydrolipoyllysine-residue acetyltransferase] S-acetyldihydrolipoyllysine + Thiamin diphosphate (R03270, EC 1.2.4.1). Catalysed by pyruvate dehydrogenase E1 component subunit alpha: pdhA; pyruvate dehydrogenase E1 component subunit beta: pdhB.
3) [Dihydrolipoyllysine-residue acetyltransferase] S-acetyldihydrolipoyllysine <=> Acetyl-CoA + Enzyme N6-(dihydrolipoyl)lysine. Acetyl-CoA + Enzyme N6-(dihydrolipoyl)lysine <=> CoA + [Dihydrolipoyllysine-residue acetyltransferase] S-acetyldihydrolipoyllysine (R02569, EC 2.3.1.12). Catalysed by pyruvate dehydrogenase E2 component (dihydrolipoyllysine-residue acetyltransferase): aceF (A964_0883).
- Alternative to steps 1-3: Pyruvate => Acetyl-CoA. Pyruvate + CoA + NAD+ <=> Acetyl-CoA + CO2 + NADH + H+ (R00209, EC 1.2.1.104). Catalysed by pyruvate dehydrogenase E1 component subunit alpha: pdhA; pyruvate dehydrogenase E1 component subunit beta: pdhB; dihydrolipoyl dehydrogenase: pdhD (A964_0884); pyruvate dehydrogenase E2 component (dihydrolipoyllysine-residue acetyltransferase): aceF.
4) Enzyme N6-(dihydrolipoyl)lysine <=> Enzyme N6-(lipoyl)lysine. Enzyme N6-(dihydrolipoyl)lysine + NAD+ <=> Enzyme N6-(lipoyl)lysine + NADH + H+ (R07618, EC 1.8.1.4). Catalysed by dihydrolipoyl dehydrogenase: pdhD.

## Further reactions
- D-Fructose 1,6-bisphosphate => D-Fructose 6-phosphate. D-Fructose 1,6-bisphosphate + H2O <=> D-Fructose 6-phosphate + Orthophosphate (R00762, EC 3.1.3.11). Catalysed by fructose-1,6-bisphosphatase III: fbp3 (A964_0548).
- alpha-D-Glucose <=> beta-D-Glucose (R01602, EC 5.1.3.3). Catalysed by aldose 1-epimerase: A964_0467.
- beta-D-Glucose => beta-D-Glucose 6-phosphate. ATP + beta-D-Glucose <=> ADP + beta-D-Glucose 6-phosphate (R01600, EC 2.7.1.2). Catalysed by glucokinase: glk.
- alpha-D-Glucose 6-phosphate <=> beta-D-Glucose 6-phosphate (R02739, EC 5.3.1.9). Catalysed by glucose-6-phosphate isomerase: A964_0408.
- alpha-D-Glucose 6-phosphate <=> beta-D-Fructose 6-phosphate (R02740, EC 5.3.1.9). Catalysed by glucose-6-phosphate isomerase: A964_0408.
- D-Glyceraldehyde 3-phosphate => 3-Phospho-D-glycerate. D-Glyceraldehyde 3-phosphate + NADP+ + H2O <=> 3-Phospho-D-glycerate + NADPH + H+ (R01058, EC 1.2.1.9). Catalysed by glyceraldehyde-3-phosphate dehydrogenase (NADP+): gapN (A964_0826).
- Pyruvate <=> Phosphoenolpyruvate. ATP + Pyruvate + Orthophosphate <=> AMP + Phosphoenolpyruvate + Diphosphate (R00206, EC 2.7.9.1). Catalysed by pyruvate, orthophosphate dikinase: ppdK (A964_1574).
- (S)-Lactate <=> Pyruvate. (S)-Lactate + NAD+ <=> Pyruvate + NADH + H+ (R00703, EC 1.1.1.27). Catalysed by L-lactate dehydrogenase: A964_0131, ldh (A964_0937).
- Ethanol <=> Acetaldehyde. Ethanol + NAD+ <=> Acetaldehyde + NADH + H+ (R00754, EC 1.1.1.1). Catalysed by acetaldehyde dehydrogenase / alcohol dehydrogenase: adhE (A964_0052); alcohol dehydrogenase, propanol-preferring: adhP (A964_0053).
- D-Glucose 1-phosphate <=> alpha-D-Glucose 6-phosphate (R00959, EC 5.4.2.2). Catalysed by phosphoglucomutase: manB (A964_0524), pgm (A964_1041).
- Salicin 6-phosphate => beta-D-Glucose 6-phosphate. Salicin 6-phosphate + H2O <=> Salicyl alcohol + beta-D-Glucose 6-phosphate (R05134, EC 3.2.1.86). Catalysed by 6-phospho-beta-glucosidase: bglA (A964_0795), bglA (A964_1074).
- Arbutin 6-phosphate => beta-D-Glucose 6-phosphate. Arbutin 6-phosphate + H2O <=> Hydroquinone + beta-D-Glucose 6-phosphate (R05133, EC 3.2.1.86). Catalysed by 6-phospho-beta-glucosidase: bglA.

## Compounds on the reference map, across all species
Pyruvate; Acetyl-CoA; D-Glucose; Acetate; Oxaloacetate; Thiamin diphosphate; Phosphoenolpyruvate; Acetaldehyde; D-Fructose 6-phosphate; D-Glucose 1-phosphate; Glycerone phosphate; D-Glyceraldehyde 3-phosphate; (S)-Lactate; 3-Phospho-D-glycerate; beta-D-Glucose; 3-Phospho-D-glyceroyl phosphate; alpha-D-Glucose; D-Fructose 1,6-bisphosphate; Ethanol; 2-Phospho-D-glycerate; alpha-D-Glucose 6-phosphate; 2,3-Bisphospho-D-glycerate; beta-D-Glucose 6-phosphate; Salicin; 2-(alpha-Hydroxyethyl)thiamine diphosphate; Arbutin; Arbutin 6-phosphate; Salicin 6-phosphate; Enzyme N6-(lipoyl)lysine; Enzyme N6-(dihydrolipoyl)lysine; [Dihydrolipoyllysine-residue acetyltransferase] S-acetyldihydrolipoyllysine

## Modules complete in this genome
- Glycolysis, core module involving three-carbon compounds (M00002)
- Glycolysis (Embden-Meyerhof pathway), glucose => pyruvate (M00001)
- Pyruvate oxidation, pyruvate => acetyl-CoA (M00307)

## Related pathways
- Citrate cycle (TCA cycle); Pentose phosphate pathway; Starch and sucrose metabolism; Pyruvate metabolism; Propanoate metabolism; Carbon fixation by Calvin cycle
